Histidine metabolism in Lactobacillus delbrueckii subsp. bulgaricus
Subsystem of Lactobacillus delbrueckii subsp. bulgaricus CNCM I-1519 (Tjmoutinho/Lactobacillus), a genome-scale metabolic model of Lactobacillus delbrueckii subsp. bulgaricus. It holds 6 reactions and 7 genes.
The model file names no subsystems; reactions are grouped by the subsystem or pathway that their identifiers have in BiGG, VMH, KEGG or MetaCyc, so a group may be only a fragment of its pathway.

- H2O + Anserine <=> beta-Alanine + 1-Methylhistidine in the cytosol. beta-Alanyl-N(pai)-methyl-L-histidine hydrolase (EC 3.4.13.20, 3.4.13.5), encoded by 1042400_._3_._peg_._1271 or 1042400_._3_._peg_._1323.
- H2O + N-Formyl-L-aspartate <=> L-Aspartate + Formate in the cytosol. N-Formyl-L-aspartate amidohydrolase (EC 3.5.1.15, 3.5.1.8), encoded by 1042400_._3_._peg_._330.
- L-Glutamate + Formamide => H2O + N-Formimino-L-glutamate in the cytosol. N-Formimino-L-glutamate formiminohydrolase (EC 3.5.3.8), encoded by 1042400_._3_._peg_._310.
- L-Glutamate + 5-Formiminotetrahydrofolate <=> Tetrahydrofolate + N-Formimino-L-glutamate in the cytosol. 5-Formiminotetrahydrofolate:L-glutamate N-formiminotransferase (EC 2.1.2.5), encoded by 1042400_._3_._peg_._285.
- H+ + L-Histidine <=> CO2 + Histamine in the cytosol. L-histidine carboxy-lyase (histamine-forming) (EC 4.1.1.22, 4.1.1.28), encoded by 1042400_._3_._peg_._489.
- D-erythro-imidazol-glycerol-phosphate => H2O + imidazole acetol-phosphate in the cytosol. D-erythro-1-(Imidazol-4-yl)glycerol 3-phosphate hydro-lyase (EC 4.2.1.19), encoded by 1042400_._3_._peg_._214.

Genes: 1042400_._3_._peg_._1271, 1042400_._3_._peg_._1323, 1042400_._3_._peg_._330, 1042400_._3_._peg_._310, 1042400_._3_._peg_._489, 1042400_._3_._peg_._214, 1042400_._3_._peg_._285